2702.105 (emmamglass/bacterialvaginosis_interactions): Tyrosine metabolism
Organism: Gardnerella vaginalis
5 reactions and 5 genes.
The model file names no subsystems; reactions are grouped by the subsystem or pathway that their identifiers have in BiGG, VMH, KEGG or MetaCyc, so a group may be only a fragment of its pathway.
Identifiers like mtv:RVBD_0781 are KEGG genes, often of other species, which seem to stand in for this genome's matching genes.

reaction | equation | compartment | EC | gene rule | PMID
rxn01494_c: 3,4-Dihydroxy-L-Phenylalanine:Oxygen 4,5-Oxidoreductase (Recyclizing) | O2 + L-Dopa → 4-(L-Alanin-3-yl)-2-hydroxy-cis,cis-muconate 6-semialdehyde + H+ | cytosol | 1.13.11.-, 1.13.11.29 | mtv:RVBD_0781 | -
rxn02397_c: 3-(4-Hydroxyphenyl)pyruvate keto-enol-isomerase | p-hydroxyphenylpyruvate → 4-Hydroxy-enol-phenylpyruvate | cytosol | 5.3.2.1 | nop:Nos7524_1812 | -
rxn38318_c: 3,4-Dihydroxyphenylglycolaldehyde Reductase | 3,4-Dihydroxymandelaldehyde + NADH + H+ ⇌ 3,4-Dihydroxyphenylethyleneglycol + NAD | cytosol | 1.1.1.1 | gvg:HMPREF0421_20841 or gvg:HMPREF0421_21285 | -
rxn03041_c: 5-Oxopent-3-ene-1,2,5-tricarboxylate carboxy-lyase | 5-Carboxy-2-oxohept-3-enedioate + H+ → 2-Hydroxyhepta-2,4-dienedioate + CO2 | cytosol | 4.1.1.68 | aad:TC41_0457 | -
rxn02885_c: rxn02885 | 2-Oxohept-3-enedioate ⇌ 2-Hydroxyhepta-2,4-dienedioate | cytosol | 5.3.2.M1, 5.3.3.- | aad:TC41_0457 | -

Genes: mtv:RVBD_0781, nop:Nos7524_1812, gvg:HMPREF0421_20841, gvg:HMPREF0421_21285, aad:TC41_0457